A KEGG organism pathway
Organism: Klebsiella pneumoniae CG43 (Prokaryotes > Bacteria > Enterobacteria > Klebsiella)
Genes are placed on KEGG's reference pathway by orthology. The organism may not use every step.

Reaction sequence 1:
Step 1: beta-D-Glucose 6-phosphate => D-Glucono-1,5-lactone 6-phosphate. beta-D-Glucose 6-phosphate + NADP+ <=> D-Glucono-1,5-lactone 6-phosphate + NADPH + H+ (R02736, EC 1.1.1.363, 1.1.1.49). Catalysed by glucose-6-phosphate 1-dehydrogenase: D364_12035. Alternatively: beta-D-Glucose 6-phosphate + NAD+ <=> D-Glucono-1,5-lactone 6-phosphate + NADH + H+ (R10907, EC 1.1.1.363). Catalysed by glucose-6-phosphate 1-dehydrogenase: D364_12035.
Step 2: D-Glucono-1,5-lactone 6-phosphate => 6-Phospho-D-gluconate. D-Glucono-1,5-lactone 6-phosphate + H2O <=> 6-Phospho-D-gluconate (R02035, EC 3.1.1.31). Catalysed by 6-phosphogluconolactonase: D364_04040, D364_23600.
Step 3: 6-Phospho-D-gluconate => D-Ribulose 5-phosphate. 6-Phospho-D-gluconate + NADP+ <=> D-Ribulose 5-phosphate + CO2 + NADPH + H+ (R01528, EC 1.1.1.44). Catalysed by 6-phosphogluconate dehydrogenase: D364_12745. Alternatively: 6-Phospho-D-gluconate + NAD+ <=> D-Ribulose 5-phosphate + CO2 + NADH + H+ (R10221, EC 1.1.1.343). Catalysed by 6-phosphogluconate dehydrogenase: D364_12745.
Step 4: D-Ribulose 5-phosphate <=> D-Xylulose 5-phosphate (R01529, EC 5.1.3.1). Catalysed by ribulose-phosphate 3-epimerase: D364_19225.
Step 5: From the product of step 3: D-Ribulose 5-phosphate <=> D-Ribose 5-phosphate. D-Ribose 5-phosphate <=> D-Ribulose 5-phosphate (R01056, EC 5.3.1.6). Catalysed by ribose 5-phosphate isomerase A: D364_17240; ribose 5-phosphate isomerase B: D364_05835.
Step 6: D-Ribose 5-phosphate + D-Xylulose 5-phosphate <=> Sedoheptulose 7-phosphate + D-Glyceraldehyde 3-phosphate. Sedoheptulose 7-phosphate + D-Glyceraldehyde 3-phosphate <=> D-Ribose 5-phosphate + D-Xylulose 5-phosphate (R01641, EC 2.2.1.1). Catalysed by transketolase: D364_03145, D364_03150, D364_04335, D364_04340, D364_05845, D364_14260, D364_17280.
Step 7: Sedoheptulose 7-phosphate + D-Glyceraldehyde 3-phosphate <=> D-Erythrose 4-phosphate + D-Fructose 6-phosphate (R08575, EC 2.2.1.2). Catalysed by transaldolase: D364_00035, D364_05840, D364_14255.
Step 8: D-Erythrose 4-phosphate + D-Xylulose 5-phosphate <=> D-Fructose 6-phosphate + D-Glyceraldehyde 3-phosphate. D-Fructose 6-phosphate + D-Glyceraldehyde 3-phosphate <=> D-Erythrose 4-phosphate + D-Xylulose 5-phosphate (R01067, EC 2.2.1.1). Catalysed by transketolase: D364_03145, D364_03150, D364_04335, D364_04340, D364_05845, D364_14260, D364_17280.
Step 9: D-Fructose 6-phosphate <=> alpha-D-Glucose 6-phosphate. alpha-D-Glucose 6-phosphate <=> D-Fructose 6-phosphate (R13199, EC 5.3.1.9). Catalysed by glucose-6-phosphate isomerase: pgi (D364_22475).
Step 10: alpha-D-Glucose 6-phosphate <=> beta-D-Glucose 6-phosphate (R02739, EC 5.3.1.9). Catalysed by glucose-6-phosphate isomerase: pgi.

Reaction sequence 2:
Step 1: alpha-D-Glucose => alpha-D-Glucose 6-phosphate. ATP + alpha-D-Glucose <=> ADP + alpha-D-Glucose 6-phosphate (R01786, EC 2.7.1.2). Catalysed by glucokinase: glk (D364_13950).
Step 2: alpha-D-Glucose 6-phosphate <=> D-Fructose 6-phosphate. Reaction R13199 (pgi), as in step 9 of reaction sequence 1.
Step 3: D-Fructose 6-phosphate => D-Fructose 1,6-bisphosphate. ATP + D-Fructose 6-phosphate <=> ADP + D-Fructose 1,6-bisphosphate (R00756, EC 2.7.1.11). Catalysed by 6-phosphofructokinase 1: D364_21520; 6-phosphofructokinase 2: D364_11185.
Step 4: D-Fructose 1,6-bisphosphate <=> Glycerone phosphate + D-Glyceraldehyde 3-phosphate (R01068, EC 4.1.2.13). Catalysed by fructose-bisphosphate aldolase, class II: D364_01780, D364_17265; fructose-bisphosphate aldolase, class I: D364_12990.
Step 5: Glycerone phosphate <=> D-Glyceraldehyde 3-phosphate. D-Glyceraldehyde 3-phosphate <=> Glycerone phosphate (R01015, EC 5.3.1.1). Catalysed by triosephosphate isomerase (TIM): D364_20465.
Step 6: D-Glyceraldehyde 3-phosphate <=> 3-Phospho-D-glyceroyl phosphate. D-Glyceraldehyde 3-phosphate + Orthophosphate + NAD+ <=> 3-Phospho-D-glyceroyl phosphate + NADH + H+ (R01061, EC 1.2.1.12). Catalysed by glyceraldehyde 3-phosphate dehydrogenase (phosphorylating): D364_06210, D364_07365, D364_08760.
Step 7: 3-Phospho-D-glyceroyl phosphate <=> 3-Phospho-D-glycerate. ATP + 3-Phospho-D-glycerate <=> ADP + 3-Phospho-D-glyceroyl phosphate (R01512, EC 2.7.2.3). Catalysed by phosphoglycerate kinase: D364_17270.
Step 8: 3-Phospho-D-glycerate <=> 2-Phospho-D-glycerate. 2-Phospho-D-glycerate <=> 3-Phospho-D-glycerate (R01518, EC 5.4.2.11, 5.4.2.12). Catalysed by 2,3-bisphosphoglycerate-dependent phosphoglycerate mutase: gpmA (D364_03975); 2,3-bisphosphoglycerate-independent phosphoglycerate mutase: D364_20225; 2,3-bisphosphoglycerate-dependent phosphoglycerate mutase: D364_24745.
Step 9: 2-Phospho-D-glycerate <=> Phosphoenolpyruvate. 2-Phospho-D-glycerate <=> Phosphoenolpyruvate + H2O (R00658, EC 4.2.1.11). Catalysed by enolase 1/2/3: eno (D364_15920).
Step 10: Phosphoenolpyruvate => Pyruvate. ATP + Pyruvate <=> ADP + Phosphoenolpyruvate (R00200, EC 2.7.1.40). Catalysed by pyruvate kinase: D364_10930, D364_12045.

Reaction sequence 3:
Step 1: Acetyl-CoA + Oxaloacetate <=> Citrate. Citrate + CoA <=> Acetyl-CoA + H2O + Oxaloacetate (R00351, EC 2.3.3.1). Catalysed by citrate synthase: gltA (D364_02510), gltA (D364_03810).
Step 2: Citrate => Isocitrate. Citrate <=> cis-Aconitate + H2O (R01325, EC 4.2.1.3). Catalysed by aconitate hydratase: D364_06615; aconitate hydratase 2 / 2-methylisocitrate dehydratase: D364_00580. Then: Isocitrate <=> cis-Aconitate + H2O (R01900, EC 4.2.1.3). Catalysed by aconitate hydratase: D364_06615; aconitate hydratase 2 / 2-methylisocitrate dehydratase: D364_00580. Alternatively: Citrate <=> Isocitrate (R01324, EC 4.2.1.3). Catalysed by aconitate hydratase: D364_06615; aconitate hydratase 2 / 2-methylisocitrate dehydratase: D364_00580.
Step 3: Isocitrate => 2-Oxoglutarate. Isocitrate + NADP+ <=> Oxalosuccinate + NADPH + H+ (R01899, EC 1.1.1.42). Catalysed by isocitrate dehydrogenase: D364_05935. Then: Oxalosuccinate <=> 2-Oxoglutarate + CO2 (R00268, EC 1.1.1.42). Catalysed by isocitrate dehydrogenase: D364_05935. Alternatively: Isocitrate + NADP+ <=> 2-Oxoglutarate + CO2 + NADPH + H+ (R00267, EC 1.1.1.42). Catalysed by isocitrate dehydrogenase: D364_05935.
Step 4: 2-Oxoglutarate + Enzyme N6-(lipoyl)lysine => [Dihydrolipoyllysine-residue succinyltransferase] S-succinyldihydrolipoyllysine. 2-Oxoglutarate + Thiamin diphosphate <=> 3-Carboxy-1-hydroxypropyl-ThPP + CO2 (R00621, EC 1.2.4.2). Catalysed by 2-oxoglutarate dehydrogenase E1 component: D364_03835. Then: 3-Carboxy-1-hydroxypropyl-ThPP + Enzyme N6-(lipoyl)lysine <=> [Dihydrolipoyllysine-residue succinyltransferase] S-succinyldihydrolipoyllysine + Thiamin diphosphate (R03316, EC 1.2.4.2). Catalysed by 2-oxoglutarate dehydrogenase E1 component: D364_03835. Alternatively: 2-Oxoglutarate + Enzyme N6-(lipoyl)lysine <=> [Dihydrolipoyllysine-residue succinyltransferase] S-succinyldihydrolipoyllysine + CO2 (R01700, EC 1.2.4.2). Catalysed by 2-oxoglutarate dehydrogenase E1 component: D364_03835.
Step 5: [Dihydrolipoyllysine-residue succinyltransferase] S-succinyldihydrolipoyllysine => Succinyl-CoA + Enzyme N6-(dihydrolipoyl)lysine. Succinyl-CoA + Enzyme N6-(dihydrolipoyl)lysine <=> CoA + [Dihydrolipoyllysine-residue succinyltransferase] S-succinyldihydrolipoyllysine (R02570, EC 2.3.1.61). Catalysed by 2-oxoglutarate dehydrogenase E2 component (dihydrolipoamide succinyltransferase): D364_03840.
Step 6: Enzyme N6-(dihydrolipoyl)lysine => Enzyme N6-(lipoyl)lysine. Enzyme N6-(dihydrolipoyl)lysine + NAD+ <=> Enzyme N6-(lipoyl)lysine + NADH + H+ (R07618, EC 1.8.1.4). Catalysed by dihydrolipoyl dehydrogenase: D364_00560, D364_01315.
Step 7: Succinyl-CoA <=> Succinate. ATP + Succinate + CoA <=> ADP + Orthophosphate + Succinyl-CoA (R00405, EC 6.2.1.5). Catalysed by succinyl-CoA synthetase alpha subunit: D364_03850; succinyl-CoA synthetase beta subunit: sucC (D364_03845).
Step 8: Succinate <=> Fumarate. Quinone + Succinate <=> Hydroquinone + Fumarate (R02164, EC 1.3.5.1). Catalysed by succinate dehydrogenase flavoprotein subunit: sdhA (D364_03825); succinate dehydrogenase iron-sulfur subunit: sdhB (D364_03830); succinate dehydrogenase cytochrome b subunit: sdhC (D364_03815); succinate dehydrogenase membrane anchor subunit: sdhD (D364_03820); succinate dehydrogenase flavoprotein subunit: D364_23165; succinate dehydrogenase iron-sulfur subunit: D364_23160; succinate dehydrogenase subunit C: D364_23155; succinate dehydrogenase subunit D: D364_23150.
Step 9: Fumarate <=> (S)-Malate. (S)-Malate <=> Fumarate + H2O (R01082, EC 4.2.1.2). Catalysed by fumarate hydratase, class I: D364_07440, D364_07840; fumarate hydratase, class II: fumC (D364_07445).
Step 10: (S)-Malate => Oxaloacetate. (S)-Malate + NAD+ <=> Oxaloacetate + NADH + H+ (R00342, EC 1.1.1.37). Catalysed by malate dehydrogenase: D364_18655. Alternatively: (S)-Malate + Quinone <=> Oxaloacetate + Hydroquinone (R00361, EC 1.1.5.4). Catalysed by malate dehydrogenase (quinone): D364_07880, D364_13395.

Reaction sequence 4:
Step 1: Acetyl-CoA + Oxaloacetate <=> Citrate. Reaction R00351 (gltA), as in step 1 of reaction sequence 3.
Step 2: Citrate => cis-Aconitate. Reaction R01325 (D364_06615, D364_00580), as in step 2 of reaction sequence 3.
Step 3: cis-Aconitate => Isocitrate. Reaction R01900 (D364_06615, D364_00580), as in step 2 of reaction sequence 3.
Step 4: Isocitrate => Glyoxylate. Isocitrate <=> Succinate + Glyoxylate (R00479, EC 4.1.3.1). Catalysed by isocitrate/methylisocitrate lyase: D364_22390.
Step 5: Acetyl-CoA + Glyoxylate <=> (S)-Malate. (S)-Malate + CoA <=> Acetyl-CoA + H2O + Glyoxylate (R00472, EC 2.3.3.9). Catalysed by malate synthase: D364_22385.
Step 6: (S)-Malate <=> Oxaloacetate. Reaction R00342 (D364_18655), as in step 10 of reaction sequence 3.

Reaction sequence 5:
Step 1: beta-D-Glucose 6-phosphate => D-Glucono-1,5-lactone 6-phosphate. Reaction R02736 (D364_12035), as in step 1 of reaction sequence 1.
Step 2: D-Glucono-1,5-lactone 6-phosphate => 6-Phospho-D-gluconate. Reaction R02035 (D364_04040, D364_23600), as in step 2 of reaction sequence 1.
Step 3: 6-Phospho-D-gluconate => 2-Dehydro-3-deoxy-6-phospho-D-gluconate. 6-Phospho-D-gluconate <=> 2-Dehydro-3-deoxy-6-phospho-D-gluconate + H2O (R02036, EC 4.2.1.12). Catalysed by phosphogluconate dehydratase: D364_12030.
Step 4: 2-Dehydro-3-deoxy-6-phospho-D-gluconate <=> D-Glyceraldehyde 3-phosphate + Pyruvate (R05605, EC 4.1.2.14). Catalysed by 2-dehydro-3-deoxyphosphogluconate aldolase / (4S)-4-hydroxy-2-oxoglutarate aldolase: D364_12025.

Reaction sequence 6:
Step 1: Glycine + Lipoylprotein <=> [Protein]-S8-aminomethyldihydrolipoyllysine + CO2 (R03425, EC 1.4.4.2). Catalysed by glycine cleavage system P protein (glycine dehydrogenase): D364_17190.
Step 2: [Protein]-S8-aminomethyldihydrolipoyllysine + Tetrahydrofolate <=> Dihydrolipoylprotein + 5,10-Methylenetetrahydrofolate + Ammonia (R04125, EC 2.1.2.10). Catalysed by glycine cleavage system T protein (aminomethyltransferase): gcvT (D364_17200).
Step 3: Dihydrolipoylprotein => Lipoylprotein. Dihydrolipoylprotein + NAD+ <=> Lipoylprotein + NADH + H+ (R03815, EC 1.8.1.4). Catalysed by dihydrolipoyl dehydrogenase: D364_00560, D364_01315.
Step 4: From the substrate of step 2: Glycine + Tetrahydrofolate => Ammonia + 5,10-Methylenetetrahydrofolate. Glycine + Tetrahydrofolate + NAD+ <=> 5,10-Methylenetetrahydrofolate + Ammonia + CO2 + NADH + H+ (R01221, EC 1.4.1.27). Catalysed by glycine cleavage system P protein (glycine dehydrogenase): D364_17190; dihydrolipoyl dehydrogenase: D364_00560, D364_01315; glycine cleavage system T protein (aminomethyltransferase): gcvT; glycine cleavage system H protein: D364_17195.

Reaction sequence 7:
Step 1: 3-Phospho-D-glycerate => 3-Phosphonooxypyruvate. 3-Phospho-D-glycerate + NAD+ <=> 3-Phosphonooxypyruvate + NADH + H+ (R01513, EC 1.1.1.95). Catalysed by D-3-phosphoglycerate dehydrogenase / 2-oxoglutarate reductase: D364_01285, D364_03340, D364_08310, D364_17235.
Step 2: 3-Phosphonooxypyruvate => O-Phospho-L-serine. O-Phospho-L-serine + 2-Oxoglutarate <=> 3-Phosphonooxypyruvate + L-Glutamate (R04173, EC 2.6.1.52). Catalysed by phosphoserine aminotransferase: D364_04900.
Step 3: O-Phospho-L-serine => L-Serine. O-Phospho-L-serine + H2O <=> L-Serine + Orthophosphate (R00582, EC 3.1.3.3). Catalysed by phosphoserine phosphatase: serB (D364_24710).

Reaction sequence 8:
Step 1: Pyruvate + Thiamin diphosphate => 2-(alpha-Hydroxyethyl)thiamine diphosphate. Pyruvate + Thiamin diphosphate <=> 2-(alpha-Hydroxyethyl)thiamine diphosphate + CO2 (R00014, EC 1.2.4.1). Catalysed by pyruvate dehydrogenase E1 component: aceE (D364_00550).
Step 2: 2-(alpha-Hydroxyethyl)thiamine diphosphate + Enzyme N6-(lipoyl)lysine <=> [Dihydrolipoyllysine-residue acetyltransferase] S-acetyldihydrolipoyllysine + Thiamin diphosphate (R03270, EC 1.2.4.1). Catalysed by pyruvate dehydrogenase E1 component: aceE.
Step 3: [Dihydrolipoyllysine-residue acetyltransferase] S-acetyldihydrolipoyllysine => Acetyl-CoA + Enzyme N6-(dihydrolipoyl)lysine. Acetyl-CoA + Enzyme N6-(dihydrolipoyl)lysine <=> CoA + [Dihydrolipoyllysine-residue acetyltransferase] S-acetyldihydrolipoyllysine (R02569, EC 2.3.1.12). Catalysed by pyruvate dehydrogenase E2 component (dihydrolipoyllysine-residue acetyltransferase): aceF (D364_00555), D364_01320.
  Alternative to steps 1-3: Pyruvate => Acetyl-CoA. Pyruvate + CoA + NAD+ <=> Acetyl-CoA + CO2 + NADH + H+ (R00209, EC 1.2.1.104). Catalysed by pyruvate dehydrogenase E1 component: aceE; dihydrolipoyl dehydrogenase: D364_00560, D364_01315; pyruvate dehydrogenase E2 component (dihydrolipoyllysine-residue acetyltransferase): aceF, D364_01320. Alternatively: 2 Reduced ferredoxin + Acetyl-CoA + CO2 + 2 H+ <=> 2 Oxidized ferredoxin + Pyruvate + CoA (R01196, EC 1.2.7.1). Catalysed by pyruvate-ferredoxin/flavodoxin oxidoreductase: D364_07125. Alternatively: Pyruvate + CoA + Oxidized flavodoxin <=> Acetyl-CoA + CO2 + Reduced flavodoxin (R10866, EC 1.2.8.1). Catalysed by pyruvate-ferredoxin/flavodoxin oxidoreductase: D364_07125.
Step 4: Enzyme N6-(dihydrolipoyl)lysine => Enzyme N6-(lipoyl)lysine. Reaction R07618 (D364_00560, D364_01315), as in step 6 of reaction sequence 3.

Reaction sequence 9:
Step 1: L-Serine => O-Acetyl-L-serine. L-Serine + Acetyl-CoA <=> O-Acetyl-L-serine + CoA (R00586, EC 2.3.1.30). Catalysed by serine O-acetyltransferase: cysE (D364_20200).
Step 2: O-Acetyl-L-serine + Hydrogen sulfide => L-Cysteine. O-Acetyl-L-serine + Hydrogen sulfide <=> L-Cysteine + Acetate (R00897, EC 2.5.1.47). Catalysed by cysteine synthase: D364_14065.

Reaction sequence 10:
Step 1: Acetyl-CoA <=> Acetyl phosphate. Acetyl-CoA + Orthophosphate <=> CoA + Acetyl phosphate (R00230, EC 2.3.1.8). Catalysed by phosphate acetyltransferase: D364_13695.
Step 2: Acetyl phosphate <=> Acetate. ATP + Acetate <=> ADP + Acetyl phosphate (R00315, EC 2.7.2.1). Catalysed by acetate kinase: D364_13685.

Reaction sequence 11 (genes listed for only part of it):
Step 1: CO2 + D-Ribulose 1,5-bisphosphate => 3-Phospho-D-glycerate. Reaction R00024. No gene is listed for this step.
Step 2: 3-Phospho-D-glycerate <=> 3-Phospho-D-glyceroyl phosphate. Reaction R01512 (D364_17270), as in step 7 of reaction sequence 2.
Step 3: 3-Phospho-D-glyceroyl phosphate <=> D-Glyceraldehyde 3-phosphate. Reaction R01061 (D364_06210, D364_07365, D364_08760), as in step 6 of reaction sequence 2.
Step 4: D-Glyceraldehyde 3-phosphate <=> Glycerone phosphate. Reaction R01015 (D364_20465), as in step 5 of reaction sequence 2.
Step 5: D-Glyceraldehyde 3-phosphate + Glycerone phosphate <=> D-Fructose 1,6-bisphosphate. Reaction R01068 (D364_01780, D364_17265, D364_12990), as in step 4 of reaction sequence 2.
Step 6: D-Fructose 1,6-bisphosphate => D-Fructose 6-phosphate. D-Fructose 1,6-bisphosphate + H2O <=> D-Fructose 6-phosphate + Orthophosphate (R00762, EC 3.1.3.11). Catalysed by fructose-1,6-bisphosphatase II: D364_20445; fructose-1,6-bisphosphatase I: D364_23525.
Step 7: D-Fructose 6-phosphate + D-Glyceraldehyde 3-phosphate <=> D-Erythrose 4-phosphate + D-Xylulose 5-phosphate. Reaction R01067 (D364_03145, D364_03150, D364_04335, D364_04340, D364_05845, D364_14260, D364_17280), as in step 8 of reaction sequence 1.
Step 8: D-Erythrose 4-phosphate + Glycerone phosphate => Sedoheptulose 1,7-bisphosphate. Sedoheptulose 1,7-bisphosphate <=> Glycerone phosphate + D-Erythrose 4-phosphate (R01829, EC 4.1.2.13). Catalysed by fructose-bisphosphate aldolase, class II: D364_01780, D364_17265; fructose-bisphosphate aldolase, class I: D364_12990.
Step 9: From the product of step 7: D-Erythrose 4-phosphate + D-Fructose 6-phosphate <=> Sedoheptulose 7-phosphate + D-Glyceraldehyde 3-phosphate. Reaction R08575 (D364_00035, D364_05840, D364_14255), as in step 7 of reaction sequence 1.
Step 10: From the product of step 8: Sedoheptulose 1,7-bisphosphate => Sedoheptulose 7-phosphate. Reaction R01845. No gene is listed for this step.
Step 11: Sedoheptulose 7-phosphate + D-Glyceraldehyde 3-phosphate <=> D-Ribose 5-phosphate + D-Xylulose 5-phosphate. Reaction R01641 (D364_03145, D364_03150, D364_04335, D364_04340, D364_05845, D364_14260, D364_17280), as in step 6 of reaction sequence 1.
Step 12: D-Ribose 5-phosphate <=> D-Ribulose 5-phosphate. Reaction R01056 (D364_17240, D364_05835), as in step 5 of reaction sequence 1.
Step 13: From the product of step 11: D-Xylulose 5-phosphate <=> D-Ribulose 5-phosphate. Reaction R01529 (D364_19225), as in step 4 of reaction sequence 1.
Step 14: D-Ribulose 5-phosphate => D-Ribulose 1,5-bisphosphate. ATP + D-Ribulose 5-phosphate <=> ADP + D-Ribulose 1,5-bisphosphate (R01523, EC 2.7.1.19). Catalysed by phosphoribulokinase: D364_19145.

Reaction sequence 12 (genes listed for only part of it):
Step 1: Acetyl-CoA <=> Pyruvate. Reaction R01196 (D364_07125), as in the alternative to steps 1-3 of reaction sequence 8. Alternatively: Reaction R10866 (D364_07125), as in the alternative to steps 1-3 of reaction sequence 8.
Step 2: Pyruvate => Phosphoenolpyruvate. ATP + Pyruvate + H2O <=> AMP + Phosphoenolpyruvate + Orthophosphate (R00199, EC 2.7.9.2). Catalysed by pyruvate, water dikinase: D364_11070.
Step 3: Phosphoenolpyruvate => Oxaloacetate. Orthophosphate + Oxaloacetate <=> H2O + Phosphoenolpyruvate + CO2 (R00345, EC 4.1.1.31). Catalysed by phosphoenolpyruvate carboxylase: D364_21630.
Step 4: Oxaloacetate <=> (S)-Malate. Reaction R00342 (D364_18655), as in step 10 of reaction sequence 3.
Step 5: (S)-Malate <=> Fumarate. Reaction R01082 (D364_07440, D364_07840, fumC), as in step 9 of reaction sequence 3.
Step 6: Fumarate <=> Succinate. Reaction R02164 (sdhA, sdhB, sdhC, sdhD, D364_23165, D364_23160, D364_23155, D364_23150), as in step 8 of reaction sequence 3.
Step 7: Succinate <=> Succinyl-CoA. Reaction R00405 (D364_03850, sucC), as in step 7 of reaction sequence 3.
Step 8: Succinyl-CoA <=> 2-Oxoglutarate. Reaction R01197. No gene is listed for this step.
Step 9: 2-Oxoglutarate <=> Isocitrate. Reaction R00267 (D364_05935), as in step 3 of reaction sequence 3.
Step 10: Isocitrate => cis-Aconitate. Reaction R01900 (D364_06615, D364_00580), as in step 2 of reaction sequence 3.
Step 11: cis-Aconitate => Citrate. Reaction R01325 (D364_06615, D364_00580), as in step 2 of reaction sequence 3.
Step 12: Citrate => (3S)-Citryl-CoA. Reaction R01322. No gene is listed for this step.
Step 13: (3S)-Citryl-CoA => Oxaloacetate + Acetyl-CoA. Reaction R00354. No gene is listed for this step.

Reaction sequence 13 (genes listed for only part of it):
Step 1: Glycine => L-Serine. 5,10-Methylenetetrahydrofolate + Glycine + H2O <=> Tetrahydrofolate + L-Serine (R00945, EC 2.1.2.1). Catalysed by glycine hydroxymethyltransferase: D364_14765.
Step 2: L-Serine => Hydroxypyruvate. Reaction R00588. No gene is listed for this step.
Step 3: Hydroxypyruvate => D-Glycerate. Reaction R01388. No gene is listed for this step.
Step 4: D-Glycerate => 2-Phospho-D-glycerate. D-Glycerate + ATP <=> 2-Phospho-D-glycerate + ADP (R08572, EC 2.7.1.165). Catalysed by glycerate 2-kinase: D364_06515.
Step 5: 2-Phospho-D-glycerate <=> Phosphoenolpyruvate. Reaction R00658 (eno), as in step 9 of reaction sequence 2.
Step 6: Phosphoenolpyruvate => Oxaloacetate. Reaction R00345 (D364_21630), as in step 3 of reaction sequence 12.
Step 7: Oxaloacetate <=> (S)-Malate. Reaction R00342 (D364_18655), as in step 10 of reaction sequence 3.
Step 8: (S)-Malate => L-Malyl-CoA. Reaction R01256. No gene is listed for this step.
Step 9: L-Malyl-CoA <=> Glyoxylate. Reaction R00473. No gene is listed for this step.
Step 10: Glyoxylate => Glycine. Reaction R00588. No gene is listed for this step.

Further reactions:
  Acetyl-CoA => Malonyl-CoA. ATP + Acetyl-CoA + HCO3- <=> ADP + Orthophosphate + Malonyl-CoA (R00742, EC 6.4.1.2). Catalysed by acetyl-CoA carboxylase, biotin carboxylase subunit: D364_18760; acetyl-CoA carboxylase carboxyl transferase subunit alpha: D364_00955; acetyl-CoA carboxylase carboxyl transferase subunit beta: D364_13785; acetyl-CoA carboxylase biotin carboxyl carrier protein: D364_18755.
  3-Hydroxypropionyl-CoA => Propenoyl-CoA. 3-Hydroxypropionyl-CoA <=> Propenoyl-CoA + H2O (R03045, EC 4.2.1.17). Catalysed by 3-hydroxyacyl-CoA dehydrogenase / enoyl-CoA hydratase / 3-hydroxybutyryl-CoA epimerase: fadJ (D364_13870); 3-hydroxyacyl-CoA dehydrogenase / enoyl-CoA hydratase / 3-hydroxybutyryl-CoA epimerase / enoyl-CoA isomerase: fadB (D364_22110).
  Crotonoyl-CoA <=> (S)-3-Hydroxybutanoyl-CoA. (S)-3-Hydroxybutanoyl-CoA <=> Crotonoyl-CoA + H2O (R03026, EC 4.2.1.17). Catalysed by 3-hydroxyacyl-CoA dehydrogenase / enoyl-CoA hydratase / 3-hydroxybutyryl-CoA epimerase: fadJ; 3-hydroxyacyl-CoA dehydrogenase / enoyl-CoA hydratase / 3-hydroxybutyryl-CoA epimerase / enoyl-CoA isomerase: fadB.
  (S)-3-Hydroxybutanoyl-CoA <=> Acetoacetyl-CoA. (S)-3-Hydroxybutanoyl-CoA + NAD+ <=> Acetoacetyl-CoA + NADH + H+ (R01975, EC 1.1.1.35). Catalysed by 3-hydroxyacyl-CoA dehydrogenase / enoyl-CoA hydratase / 3-hydroxybutyryl-CoA epimerase: fadJ; 3-hydroxyacyl-CoA dehydrogenase / enoyl-CoA hydratase / 3-hydroxybutyryl-CoA epimerase / enoyl-CoA isomerase: fadB.
  Acetoacetyl-CoA <=> Acetyl-CoA. 2 Acetyl-CoA <=> CoA + Acetoacetyl-CoA (R00238, EC 2.3.1.9). Catalysed by acetyl-CoA C-acetyltransferase: D364_08675, D364_10550, D364_16595.
  Hydrogen peroxide => Oxygen. 2 Hydrogen peroxide <=> Oxygen + 2 H2O (R00009, EC 1.11.1.6). Catalysed by catalase: katE (D364_06405).
  (S)-Malate <=> Pyruvate. (S)-Malate + NAD+ <=> Pyruvate + CO2 + NADH + H+ (R00214, EC 1.1.1.38). Catalysed by malate dehydrogenase (oxaloacetate-decarboxylating): D364_09475.
  Acetate => Acetyl-CoA. ATP + Acetate + CoA <=> AMP + Diphosphate + Acetyl-CoA (R00235, EC 6.2.1.1). Catalysed by acetyl-CoA synthetase: D364_22805.
  CO2 => Formate. CO2 + Hydrogen <=> Formate (R12754, EC 1.17.98.5). Catalysed by formate dehydrogenase (hydrogenase) / hydrogen-dependent carbon dioxide reductase: D364_10715.
  10-Formyltetrahydrofolate => 5,10-Methenyltetrahydrofolate. 5,10-Methenyltetrahydrofolate + H2O <=> 10-Formyltetrahydrofolate + H+ (R01655, EC 3.5.4.9). Catalysed by methylenetetrahydrofolate dehydrogenase (NADP+) / methenyltetrahydrofolate cyclohydrolase: D364_02480.
  5,10-Methenyltetrahydrofolate => 5,10-Methylenetetrahydrofolate. 5,10-Methylenetetrahydrofolate + NADP+ <=> 5,10-Methenyltetrahydrofolate + NADPH (R01220, EC 1.5.1.5). Catalysed by methylenetetrahydrofolate dehydrogenase (NADP+) / methenyltetrahydrofolate cyclohydrolase: D364_02480.
  5,10-Methylenetetrahydrofolate => 5-Methyltetrahydrofolate. 5-Methyltetrahydrofolate + NAD+ <=> 5,10-Methylenetetrahydrofolate + NADH + H+ (R07168, EC 1.5.1.54). Catalysed by methylenetetrahydrofolate reductase (NADH): metF (D364_21600).
  3-Oxopropanoate => Acetyl-CoA. 3-Oxopropanoate + CoA + NAD+ <=> Acetyl-CoA + CO2 + NADH + H+ (R00705, EC 1.2.1.18, 1.2.1.27). Catalysed by malonate-semialdehyde dehydrogenase (acetylating) / methylmalonate-semialdehyde dehydrogenase: D364_23780.
  3-Oxopropanoate => Acetyl-CoA. 3-Oxopropanoate + CoA + NADP+ <=> Acetyl-CoA + CO2 + NADPH + H+ (R00706, EC 1.2.1.18). Catalysed by malonate-semialdehyde dehydrogenase (acetylating) / methylmalonate-semialdehyde dehydrogenase: D364_23780.
  2-Dehydro-3-deoxy-D-gluconate => 2-Dehydro-3-deoxy-6-phospho-D-gluconate. ATP + 2-Dehydro-3-deoxy-D-gluconate <=> ADP + 2-Dehydro-3-deoxy-6-phospho-D-gluconate (R01541, EC 2.7.1.45). Catalysed by 2-dehydro-3-deoxygluconokinase: D364_19825, D364_20005.
  Oxaloacetate => Phosphoenolpyruvate. ATP + Oxaloacetate <=> ADP + Phosphoenolpyruvate + CO2 (R00341, EC 4.1.1.49). Catalysed by phosphoenolpyruvate carboxykinase (ATP): D364_11610, D364_19300.
  (S)-Malate <=> Pyruvate + CO2. (S)-Malate + NADP+ <=> Pyruvate + CO2 + NADPH + H+ (R00216, EC 1.1.1.40). Catalysed by malate dehydrogenase (oxaloacetate-decarboxylating)(NADP+): D364_14250.
  D-Ribose 5-phosphate <=> 5-Phospho-alpha-D-ribose 1-diphosphate. ATP + D-Ribose 5-phosphate <=> AMP + 5-Phospho-alpha-D-ribose 1-diphosphate (R01049, EC 2.7.6.1). Catalysed by ribose-phosphate pyrophosphokinase: D364_11450.
  2-Oxoglutarate <=> L-Glutamate. L-Glutamate + NADP+ + H2O <=> 2-Oxoglutarate + Ammonia + NADPH + H+ (R00248, EC 1.4.1.3). Catalysed by glutamate dehydrogenase (NAD(P)+): D364_07310.
  (Z)-But-2-ene-1,2,3-tricarboxylate <=> (2S,3R)-3-Hydroxybutane-1,2,3-tricarboxylate. (2S,3R)-3-Hydroxybutane-1,2,3-tricarboxylate <=> (Z)-But-2-ene-1,2,3-tricarboxylate + H2O (R04425, EC 4.2.1.99). Catalysed by aconitate hydratase 2 / 2-methylisocitrate dehydratase: D364_00580; aconitate hydratase A / 2-methylisocitrate dehydratase: D364_06615.
  (S)-3-Hydroxybutanoyl-CoA <=> Acetoacetyl-CoA. (S)-3-Hydroxybutanoyl-CoA + NADP+ <=> Acetoacetyl-CoA + NADPH + H+ (R01976, EC 1.1.1.157). Catalysed by 3-hydroxybutyryl-CoA dehydrogenase: D364_07230, D364_10555.
  2-Oxoglutarate => Succinyl-CoA. 2-Oxoglutarate + CoA + NAD+ <=> Succinyl-CoA + CO2 + NADH + H+ (R08549, EC 1.2.1.105). Catalysed by 2-oxoglutarate dehydrogenase E1 component: D364_03835; dihydrolipoyl dehydrogenase: D364_00560, D364_01315; 2-oxoglutarate dehydrogenase E2 component (dihydrolipoamide succinyltransferase): D364_03840.
  alpha-D-Glucose 6-phosphate <=> beta-D-Fructose 6-phosphate (R02740, EC 5.3.1.9). Catalysed by glucose-6-phosphate isomerase: pgi.
  L-Serine => Ammonia + Pyruvate. L-Serine <=> Pyruvate + Ammonia (R00220, EC 4.3.1.17, 4.3.1.19). Catalysed by L-serine dehydratase: D364_11840, D364_16005; threonine dehydratase: D364_11660, D364_21760.
  Formate => CO2. Formate + NAD+ <=> H+ + CO2 + NADH (R00519, EC 1.17.1.9). Catalysed by formate dehydrogenase major subunit: D364_21380, D364_21385; formate dehydrogenase iron-sulfur subunit: D364_21375; formate dehydrogenase subunit gamma: D364_21370.
  D-Gluconic acid => 6-Phospho-D-gluconate. ATP + D-Gluconic acid <=> ADP + 6-Phospho-D-gluconate (R01737, EC 2.7.1.12). Catalysed by gluconokinase: gntK (D364_19450).
  Formaldehyde => Formate. S-Formylglutathione + H2O <=> Formate + Glutathione (R00527, EC 3.1.2.12). Catalysed by S-formylglutathione hydrolase: D364_13200.
  Formaldehyde => Formate. S-(Hydroxymethyl)glutathione + NAD+ <=> S-Formylglutathione + NADH + H+ (R06983, EC 1.1.1.284). Catalysed by S-(hydroxymethyl)glutathione dehydrogenase / alcohol dehydrogenase: D364_10025.

Name of this pathway: Carbon metabolism - Klebsiella pneumoniae CG43
KEGG pathway kpi01200
Class: Pathway map

Modules complete in this genome:
  Serine biosynthesis, glycerate-3P => serine (M00020)
  Cysteine biosynthesis, serine => cysteine (M00021)
  Citrate cycle, first carbon oxidation, oxaloacetate => 2-oxoglutarate (M00010)
  Citrate cycle, second carbon oxidation, 2-oxoglutarate => oxaloacetate (M00011)
  Glyoxylate cycle (M00012)
  Glycolysis, core module involving three-carbon compounds (M00002)
  Pentose phosphate pathway (Pentose phosphate cycle) (M00004)
  PRPP biosynthesis, ribose-5P => PRPP (M00005)
  Pentose phosphate pathway, oxidative phase, glucose-6P => ribulose-5P (M00006)
  Glycolysis (Embden-Meyerhof pathway), glucose => pyruvate (M00001)
  Pentose phosphate pathway, non-oxidative phase, fructose-6P => ribose-5P (M00007)
  Entner-Doudoroff pathway, glucose-6P => glyceraldehyde-3P + pyruvate (M00008)
  Citrate cycle (TCA cycle, Krebs cycle) (M00009)
  Glycine cleavage system (M00621)
  Phosphate acetyltransferase-acetate kinase pathway, acetyl-CoA => acetate (M00579)
  CAM (Crassulacean acid metabolism), dark (M00168)
  Pyruvate oxidation, pyruvate => acetyl-CoA (M00307)
